Organism: Homo sapiens
Category: Metabolite Pathway / Metabolic

## Summary
A triglyceride (TG, triacylglycerol, TAG, or triacylglyceride) is an ester derived from glycerol and three fatty acids. Triglycerides are the main constituents of body fat in humans and other animals, as well as vegetable fat. They are also present in the blood to enable the bidirectional transference of adipose fat and blood glucose from the liver, and are a major component of human skin oils. (Wikipedia) De novo biosynthesis of triglycerides is also known as the phosphatidic acid pathway, and it is mainly associated with the liver and adipose tissue. All membrane-localized enzymes are coloured dark green in the image. First, dihydroxyacetone phosphate (or glycerone phosphate) from glycolysis is used by the cytosolic enzyme glycerol-3-phosphate dehydrogenase [NAD(+)] to synthesize sn-glycerol 3-phosphate. Second, the mitochondrial outer membrane enzyme glycerol-3-phosphate acyltransferase esterifies an acyl-group to the sn-1 position of sn-glycerol 3-phosphate to form 1-acyl-sn-glycerol 3-phosphate (lysophosphatidic acid or LPA). The next three steps are localized to the endoplasmic reticulum membrane. The enzyme 1-acyl-sn-glycerol-3-phosphate acyltransferase converts LPA into phosphatidic acid (1,2-diacyl-sn-glycerol 3-phosphate) by esterifying an acyl-group to the sn-2 position of the glycerol backbone. Next, magnesium-dependent phosphatidate phosphatase catalyzes the conversion of phosphatidic acid into diacylglycerol. Last, the enzyme diacylglycerol O-acyltransferase synthesizes triacylglycerol from diacylglycerol and a fatty acyl-CoA.

## Reactions
1. NADH + Dihydroxyacetone phosphate + Hydrogen Ion => NAD + Glycerol 3-phosphate; catalysed by Glycerol-3-phosphate dehydrogenase [NAD(+)], cytoplasmic (GPD1)
2. Eicosanoyl-CoA + Glycerol 3-phosphate => Coenzyme A + LPA(20:0/0:0); catalysed by Glycerol-3-phosphate acyltransferase 1, mitochondrial (GPAM)
3. LPA(20:0/0:0) + alpha-Linolenoyl-CoA => Coenzyme A + PA(20:0/18:3(9Z,12Z,15Z)); catalysed by 1-acyl-sn-glycerol-3-phosphate acyltransferase alpha (AGPAT1)
4. Water + PA(20:0/18:3(9Z,12Z,15Z)) => DG(20:0/18:3(9Z,12Z,15Z)/0:0) + Phosphate; catalysed by Phosphatidate phosphatase LPIN1 (LPIN1)
5. Eicosanoyl-CoA + DG(20:0/18:3(9Z,12Z,15Z)/0:0) => Coenzyme A + TG(20:0/18:3(9Z,12Z,15Z)/20:0); catalysed by Diacylglycerol O-acyltransferase 1 (DGAT1)

## Linked pathways
Glycolysis via Dihydroxyacetone phosphate

## Proteins
Glycerol-3-phosphate acyltransferase 1, mitochondrial (GPAM, Q9HCL2); Glycerol-3-phosphate dehydrogenase [NAD(+)], cytoplasmic (GPD1, P21695); 1-acyl-sn-glycerol-3-phosphate acyltransferase alpha (AGPAT1, Q99943); Diacylglycerol O-acyltransferase 1 (DGAT1, O75907); Phosphatidate phosphatase LPIN1 (LPIN1, Q14693)

## Metabolites
Coenzyme A; DG(20:0/18:3(9Z,12Z,15Z)/0:0); Dihydroxyacetone phosphate; Eicosanoyl-CoA; Glycerol 3-phosphate; Hydrogen Ion; LPA(20:0/0:0); NAD; NADH; PA(20:0/18:3(9Z,12Z,15Z)); Phosphate; TG(20:0/18:3(9Z,12Z,15Z)/20:0); Water; alpha-Linolenoyl-CoA

## References
PMID 18238778, PMID 21873652, PMID 16214399, PMID 8944226, PMID 24549054, PMID 7772607, PMID 14702039, PMID 17974005

Pathway: De Novo Triacylglycerol Biosynthesis TG(20:0/18:3(9Z,12Z,15Z)/20:0) (SMP0019340, PW020215)